Pathway: Selenocompound metabolism - Bacillus sp. BS34A
KEGG pathway bacl00450
Organism: Bacillus sp. BS34A (Prokaryotes > Bacteria > Bacilli > Bacillus)
Genes are placed on KEGG's reference pathway by orthology. The organism may not use every step.
Class: Metabolism > Metabolism of other amino acids

## Reactions
L-Selenocysteine => L-Alanine + Hydrogen selenide. L-Selenocysteine + Reduced acceptor <=> Hydrogen selenide + L-Alanine + Acceptor (R03599, EC 4.4.1.16). Catalysed by cysteine desulfurase / selenocysteine lyase: sufS (BS34A_35660), ycbU (BS34A_03210).
Selenate => Adenylyl selenate. ATP + Selenate <=> Diphosphate + Adenylyl selenate (R04929, EC 2.7.7.4). Catalysed by sulfate adenylyltransferase: sat_2 (BS34A_17280), sat_1 (BS34A_12060).
L-Selenocysteine => L-Selenocystathionine. O-Phosphorylhomoserine + L-Selenocysteine <=> L-Selenocystathionine + Orthophosphate (R04944, EC 2.5.1.48). Catalysed by cystathionine gamma-synthase: yjcI (BS34A_13120).
L-Selenocystathionine => Selenohomocysteine. L-Selenocystathionine + H2O <=> Selenohomocysteine + Ammonia + Pyruvate (R04941, EC 4.4.1.13). Catalysed by cysteine-S-conjugate beta-lyase: yjcJ (BS34A_13130); cysteine-S-conjugate beta-lyase: patB (BS34A_34410).
Selenohomocysteine => L-Selenomethionine. Selenohomocysteine + 5-Methyltetrahydropteroyltri-L-glutamate <=> L-Selenomethionine + Tetrahydropteroyltri-L-glutamate (R09365, EC 2.1.1.13, 2.1.1.14). Catalysed by 5-methyltetrahydropteroyltriglutamate--homocysteine methyltransferase: metE_1 (BS34A_14600); methionine synthase / methylenetetrahydrofolate reductase (NADH): yitJ (BS34A_12150).
L-Selenomethionine => Selenomethionyl-tRNA(Met). ATP + L-Selenomethionine + tRNA(Met) <=> AMP + Diphosphate + Selenomethionyl-tRNA(Met) (R04773, EC 6.1.1.10). Catalysed by methionyl-tRNA synthetase: metS (BS34A_00550).
L-Selenocysteine => L-Selenocystathionine. O-Succinyl-L-homoserine + L-Selenocysteine <=> L-Selenocystathionine + Succinate (R04946, EC 2.5.1.48). Catalysed by cystathionine gamma-synthase: yjcI.
Selenite => Hydrogen selenide. Hydrogen selenide + 3 NADP+ + 3 H2O <=> Selenite + 3 NADPH + 5 H+ (R03596, EC 1.8.1.9). Catalysed by thioredoxin reductase (NADPH): trxB_2 (BS34A_37890).
Methylselenic acid => Methaneselenol. 2 NADPH + 2 H+ + Methylselenic acid <=> 2 NADP+ + 2 H2O + Methaneselenol (R09372, EC 1.8.1.9). Catalysed by thioredoxin reductase (NADPH): trxB_2.
